Cardiolipin Biosynthesis CL(a-13:0/i-18:0/i-14:0/i-15:0) (SMP0047342, PW048248)

Organism: Homo sapiens
Category: Disease

Summary:
Cardiolipin (CL) is an important component of the inner mitochondrial membrane where it constitutes about 20% of the total lipid composition. It is essential for the optimal function of numerous enzymes that are involved in mitochondrial energy metabolism. (Wikipedia) Cardiolipin biosynthesis occurs mainly in the mitochondria, but there also exists an alternative synthesis route for CDP-diacylglycerol that takes place in the endoplasmic reticulum. This second route may supplement this pathway. All membrane-localized enzymes are coloured dark green in the image. First, dihydroxyacetone phosphate (or glycerone phosphate) from glycolysis is used by the cytosolic enzyme glycerol-3-phosphate dehydrogenase [NAD(+)] to synthesize sn-glycerol 3-phosphate. Second, the mitochondrial outer membrane enzyme glycerol-3-phosphate acyltransferase esterifies an acyl-group to the sn-1 position of sn-glycerol 3-phosphate to form 1-acyl-sn-glycerol 3-phosphate (lysophosphatidic acid or LPA). Third, the enzyme 1-acyl-sn-glycerol-3-phosphate acyltransferase converts LPA into phosphatidic acid (PA or 1,2-diacyl-sn-glycerol 3-phosphate) by esterifying an acyl-group to the sn-2 position of the glycerol backbone. PA is then transferred to the inner mitochondrial membrane to continue cardiolipin synthesis. Fourth, magnesium-dependent phosphatidate cytidylyltransferase catalyzes the conversion of PA into CDP-diacylglycerol. Fifth, CDP-diacylglycerol--glycerol-3-phosphate 3-phosphatidyltransferase synthesizes phosphatidylglycerophosphate (PGP). Sixth, phosphatidylglycerophosphatase and protein-tyrosine phosphatase dephosphorylates PGP to form phosphatidylglycerol (PG). Last, cardiolipin synthase catalyzes the synthesis of cardiolipin by transferring a phosphatidyl group from a second CDP-diacylglycerol to PG. It requires a divalent metal cation cofactor. Newly synthesized cardiolipins undergo remodeling, a process carried out by the enzyme tafazzin. A mutated tafazzin gene disrupts this post-synthetic remodeling and causes Barth syndrome (BTHS), an X-linked human disease (PMID: 16973164). BTHS patients seem to lack acyl specificity and consequently, many potential cardiolipin species can exist (PMID: 16226238).

Proteins:
Phosphatidate cytidylyltransferase 2 (CDS2, O95674); Cardiolipin synthase (CRLS1, Q9UJA2); CDP-diacylglycerol--glycerol-3-phosphate 3-phosphatidyltransferase, mitochondrial (PGS1, Q32NB8); Glycerol-3-phosphate acyltransferase 1, mitochondrial (GPAM, Q9HCL2); Glycerol-3-phosphate dehydrogenase [NAD(+)], cytoplasmic (GPD1, P21695); Phosphatidylglycerophosphatase and protein-tyrosine phosphatase 1 (PTPMT1, Q8WUK0); 1-acyl-sn-glycerol-3-phosphate acyltransferase epsilon (AGPAT5, Q9NUQ2)

Metabolites:
Anteisotridecanoyl-CoA; CDP-DG(a-13:0/i-18:0); CDP-DG(i-14:0/i-15:0); CL(a-13:0/i-18:0/i-14:0/i-15:0); Coenzyme A; Cytidine monophosphate; Cytidine triphosphate; Dihydroxyacetone phosphate; Glycerol 3-phosphate; Hydrogen Ion; Isooctadecanoyl-CoA; LPA(a-13:0/0:0); NAD; NADH; PA(a-13:0/i-18:0); PG(a-13:0/i-18:0); PGP(a-13:0/i-18:0); Phosphate; Pyrophosphate; Water

Reactions:
1. NADH + Dihydroxyacetone phosphate + Hydrogen Ion => NAD + Glycerol 3-phosphate; catalyst: Glycerol-3-phosphate dehydrogenase [NAD(+)], cytoplasmic (GPD1)
2. Anteisotridecanoyl-CoA + Glycerol 3-phosphate => Coenzyme A + LPA(a-13:0/0:0); catalyst: Glycerol-3-phosphate acyltransferase 1, mitochondrial (GPAM)
3. Isooctadecanoyl-CoA + LPA(a-13:0/0:0) => Coenzyme A + PA(a-13:0/i-18:0); catalyst: 1-acyl-sn-glycerol-3-phosphate acyltransferase epsilon (AGPAT5)
4. Cytidine triphosphate + PA(a-13:0/i-18:0) => CDP-DG(a-13:0/i-18:0) + Pyrophosphate; catalyst: Phosphatidate cytidylyltransferase 2 (CDS2); EC 2.7.7.41
5. CDP-DG(a-13:0/i-18:0) + Glycerol 3-phosphate => Cytidine monophosphate + PGP(a-13:0/i-18:0); catalyst: CDP-diacylglycerol--glycerol-3-phosphate 3-phosphatidyltransferase, mitochondrial (PGS1); EC 2.7.8.5
6. Water + PGP(a-13:0/i-18:0) => PG(a-13:0/i-18:0) + Phosphate; catalyst: Phosphatidylglycerophosphatase and protein-tyrosine phosphatase 1 (PTPMT1)
7. PG(a-13:0/i-18:0) + CDP-DG(i-14:0/i-15:0) => Cytidine monophosphate + CL(a-13:0/i-18:0/i-14:0/i-15:0); catalyst: Cardiolipin synthase (CRLS1)

Linked pathways:
Glycolysis via Dihydroxyacetone phosphate

References:
PMID 16678169, PMID 21173190, PMID 22409430, PMID 18238778, PMID 16460752, PMID 24549054, PMID 7772607, PMID 14702039, PMID 17974005